One subsystem of GCA_010120595.1 (dienerlab/2026_strain_course), a genome-scale metabolic model of an organism or community that the file does not name: 44 reactions and 6 genes.

1. Dodecanoyl-[acyl-carrier protein]:malonyl-CoA C-acyltransferase(decarboxylating, oxoacyl- and enoyl-reducing), EC 1.3.1.9
   H+ + NADH + (2E)-Dodecenoyl-[acp] -> NAD + Dodecanoyl-ACP  (cytosol)
   Genes: CP038020_1_1781 or CP038020_1_848

2. dodecanoyl-[acyl-carrier-protein]:malonyl-[acyl-carrier-protein] C-acyltransferase (decarboxylating), EC 2.3.1.180
   H+ + Dodecanoyl-ACP + Malonyl-acyl-carrierprotein- -> CO2 + 3-oxotetradecanoyl-acp + ACP  (cytosol)
   Genes: CP038020_1_1781 or CP038020_1_846 or CP038020_1_850 or CP038020_1_851

3. (3R)-3-Hydroxybutanoyl-[acyl-carrier-protein] hydro-lyase, EC 4.2.1.59
   (R)-3-Hydroxybutanoyl-[acyl-carrier protein] -> H2O + But-2-enoyl-[acyl-carrier protein]  (cytosol)
   Genes: CP038020_1_853

4. Butyryl-[acyl-carrier protein]:malonyl-CoA C-acyltransferase(decarboxylating, oxoacyl- and enoyl-reducing), EC 1.3.1.9
   H+ + NADH + But-2-enoyl-[acyl-carrier protein] -> NAD + Butyryl-ACP  (cytosol)
   Genes: CP038020_1_1781 or CP038020_1_848

5. butyryl-[acyl-carrier protein]:malonyl-[acyl-carrier-protein] C-acyltransferase (decarboxylating), EC 2.3.1.180
   H+ + Butyryl-ACP + Malonyl-acyl-carrierprotein- -> CO2 + 3-Oxohexanoyl-[acp] + ACP  (cytosol)
   Genes: CP038020_1_1781 or CP038020_1_846 or CP038020_1_850 or CP038020_1_851

6. 3-hydroxyacyl-[acyl-carrier-protein] dehydratase (n-C4:0), EC 4.2.1.59
   (R)-3-Hydroxyacyl-[acyl-carrier protein] <-> H2O + But-2-enoyl-[acyl-carrier protein]  (cytosol)
   Genes: CP038020_1_853

7. (3R)-3-Hydroxybutanoyl-[acyl-carrier-protein] hydro-lyase, EC 4.2.1.59
   D-3-Hydroxyhexanoyl-[acp] <-> H2O + (2E)-Hexenoyl-[acp]  (cytosol)
   Genes: CP038020_1_1781 or CP038020_1_850 or CP038020_1_853

8. Hexanoyl-[acyl-carrier protein]:malonyl-CoA C-acyltransferase(decarboxylating, oxoacyl- and enoyl-reducing), EC 1.3.1.9
   H+ + NADH + (2E)-Hexenoyl-[acp] -> NAD + Hexanoyl-ACP  (cytosol)
   Genes: CP038020_1_1781 or CP038020_1_848

9. hexanoyl-[acyl-carrier protein]:malonyl-[acyl-carrier-protein] C-acyltransferase (decarboxylating), EC 2.3.1.180
   H+ + Hexanoyl-ACP + Malonyl-acyl-carrierprotein- -> CO2 + 3-oxooctanoyl-acp + ACP  (cytosol)
   Genes: CP038020_1_1781 or CP038020_1_846 or CP038020_1_850 or CP038020_1_851

10. (3R)-3-Hydroxypalmitoyl-[acyl-carrier-protein] hydro-lyase, EC 4.2.1.59
   R-3-hydroxypalmitoyl-acyl-carrierprotein- <-> H2O + (2E)-Hexadecenoyl-[acp]  (cytosol)
   Genes: CP038020_1_1781 or CP038020_1_850 or CP038020_1_853

11. Hexadecanoyl-[acyl-carrier protein]:malonyl-CoA C-acyltransferase(decarboxylating, oxoacyl- and enoyl-reducing), EC 1.3.1.9
   H+ + NADH + (2E)-Hexadecenoyl-[acp] -> NAD + hexadecanoyl-acp  (cytosol)
   Genes: CP038020_1_1781 or CP038020_1_848

12. trans hexadecenoyl-[acp] reductase, EC 1.3.1.9
   H+ + NADH + (2E)-Hexadecenoyl-[acp] -> NAD + Palmitoyl-ACP  (cytosol)
   Genes: CP038020_1_848

13. 3-oxoacyl-[acyl-carrier-protein] synthase (n-C18:0), EC 2.3.1.179, 2.3.1.41
   H+ + Malonyl-acyl-carrierprotein- + Palmitoyl-ACP -> CO2 + ACP + 3-Oxooctadecanoyl-[acyl-carrier protein]  (cytosol)
   Genes: CP038020_1_851

14. (3R)-3-Hydroxybutanoyl-[acyl-carrier-protein] hydro-lyase, EC 4.2.1.59
   (R)-3-Hydroxydecanoyl-[acyl-carrier protein] <-> H2O + (2E)-Decenoyl-[acp]  (cytosol)
   Genes: CP038020_1_1781 or CP038020_1_850 or CP038020_1_853

15. Decanoyl-[acyl-carrier protein]:malonyl-CoA C-acyltransferase(decarboxylating, oxoacyl- and enoyl-reducing), EC 1.3.1.9
   H+ + NADH + (2E)-Decenoyl-[acp] -> NAD + Decanoyl-ACP  (cytosol)
   Genes: CP038020_1_1781 or CP038020_1_848

16. Decanoyl-[acyl-carrier protein]:malonyl-[acyl-carrier-protein] C-acyltransferase (decarboxylating), EC 2.3.1.180
   H+ + Decanoyl-ACP + Malonyl-acyl-carrierprotein- -> CO2 + 3-oxododecanoyl-acp + ACP  (cytosol)
   Genes: CP038020_1_1781 or CP038020_1_846 or CP038020_1_850 or CP038020_1_851

17. (3R)-3-Hydroxybutanoyl-[acyl-carrier-protein] hydro-lyase, EC 4.2.1.59
   (R)-3-Hydroxyoctanoyl-[acyl-carrier protein] -> H2O + (2E)-Octenoyl-[acp]  (cytosol)
   Genes: CP038020_1_1781 or CP038020_1_850 or CP038020_1_853

18. Octanoyl-[acyl-carrier protein]:malonyl-CoA C-acyltransferase(decarboxylating, oxoacyl- and enoyl-reducing), EC 1.3.1.9
   H+ + NADH + (2E)-Octenoyl-[acp] -> NAD + Octanoyl-ACP  (cytosol)
   Genes: CP038020_1_1781 or CP038020_1_848

19. Octanoyl-[acyl-carrier protein]:malonyl-[acyl-carrier-protein] C-acyltransferase (decarboxylating), EC 2.3.1.180
   H+ + Octanoyl-ACP + Malonyl-acyl-carrierprotein- -> CO2 + 3-oxodecanoyl-acp + ACP  (cytosol)
   Genes: CP038020_1_1781 or CP038020_1_846 or CP038020_1_850 or CP038020_1_851

20. (3R)-3-Hydroxypalmitoyl-[acyl-carrier-protein] hydro-lyase, EC 4.2.1.59
   HMA <-> H2O + (2E)-Tetradecenoyl-[acp]  (cytosol)
   Genes: CP038020_1_1781 or CP038020_1_850 or CP038020_1_853

21. Tetradecanoyl-[acyl-carrier protein]:malonyl-CoA C-acyltransferase(decarboxylating, oxoacyl- and enoyl-reducing), EC 1.3.1.9
   H+ + NADH + (2E)-Tetradecenoyl-[acp] -> NAD + Myristoyl-ACP  (cytosol)
   Genes: CP038020_1_1781 or CP038020_1_848

22. Tetradecanoyl-[acyl-carrier protein]:malonyl-[acyl-carrier-protein] C-acyltransferase (decarboxylating), EC 2.3.1.180
   H+ + Myristoyl-ACP + Malonyl-acyl-carrierprotein- -> CO2 + 3-oxohexadecanoyl-acp + ACP  (cytosol)
   Genes: CP038020_1_1781 or CP038020_1_846 or CP038020_1_850 or CP038020_1_851

23. Acyl-[acyl-carrier-protein]:malonyl-[acyl-carrier-protein] C-acyltransferase (decarboxylating), EC 2.3.1.180
   H+ + Malonyl-acyl-carrierprotein- + Acetyl-ACP -> CO2 + Acetoacetyl-ACP + ACP  (cytosol)
   Genes: CP038020_1_1781 or CP038020_1_846 or CP038020_1_850 or CP038020_1_851

24. acyl-[acyl-carrier-protein]:NAD+ oxidoreductase, EC 1.3.1.9
   H+ + NADH + trans-2,3-Dehydroacyl-[acyl-carrier protein] -> NAD + Acyl-[acyl-carrier protein]  (cytosol)
   Genes: CP038020_1_848

25. (3R)-3-Hydroxypalmitoyl-[acyl-carrier protein] hydro-lyase, EC 4.2.1.59
   R-3-hydroxypalmitoyl-acyl-carrierprotein- <-> H2O + 2-Hexadecenoyl-[acyl-carrier protein]  (cytosol)
   Genes: CP038020_1_853

26. rxn07579, EC 1.3.1.9
   H+ + NADH + (2E)-Octadecenoyl-[acp] -> NAD + Stearoyl-[acyl-carrier protein]  (cytosol)
   Genes: CP038020_1_848

27. 3-hydroxyacyl-[acyl-carrier-protein] dehydratase (n-C12:1), EC 4.2.1.59
   (R)-3-hydroxy-cis-dodec-5-enoyl-[acyl-carrier protein] -> H2O + trans-3-cis-5-dodecenoyl-[acyl-carrier protein]  (cytosol)
   Genes: CP038020_1_853

28. enoyl-[acyl-carrier-protein] reductase (NADH) (n-C12:1), EC 1.3.1.9
   H+ + NADH + trans-3-cis-5-dodecenoyl-[acyl-carrier protein] <-> NAD + cis-dodec-5-enoyl-[acyl-carrier protein]  (cytosol)
   Genes: CP038020_1_848

29. 3-oxoacyl-[acyl-carrier-protein] synthase (n-C14:1), EC 2.3.1.179, 2.3.1.41
   H+ + Malonyl-acyl-carrierprotein- + cis-dodec-5-enoyl-[acyl-carrier protein] -> CO2 + ACP + 3-oxo-cis-myristol-7-eoyl-[acyl-carrier protein]  (cytosol)
   Genes: CP038020_1_851

30. 3-hydroxyacyl-[acyl-carrier-protein] dehydratase (n-C14:1), EC 4.2.1.59
   (R)-3-hydroxy-cis-myristol-7-eoyl-[acyl-carrier protein] -> H2O + trans-3-cis-7-myristoleoyl-[acyl-carrier protein]  (cytosol)
   Genes: CP038020_1_853

31. enoyl-[acyl-carrier-protein] reductase (NADH) (n-C14:1), EC 1.3.1.9
   H+ + NADH + trans-3-cis-7-myristoleoyl-[acyl-carrier protein] <-> NAD + Tetradecenoyl-ACP  (cytosol)
   Genes: CP038020_1_848

32. 3-oxoacyl-[acyl-carrier-protein] synthase (n-C16:1), EC 2.3.1.179, 2.3.1.41
   H+ + Malonyl-acyl-carrierprotein- + Tetradecenoyl-ACP -> CO2 + ACP + 3-oxo-cis-palm-9-eoyl-[acyl-carrier protein]  (cytosol)
   Genes: CP038020_1_851

33. 3-hydroxyacyl-[acyl-carrier-protein] dehydratase (n-C16:1), EC 4.2.1.59
   (R)-3-hydroxy-cis-palm-9-eoyl-[acyl-carrier protein] -> H2O + trans-3-cis-9-palmitoleoyl-[acyl-carrier protein]  (cytosol)
   Genes: CP038020_1_853

34. enoyl-[acyl-carrier-protein] reductase (NADH) (n-C16:1), EC 1.3.1.9
   H+ + NADH + trans-3-cis-9-palmitoleoyl-[acyl-carrier protein] <-> NAD + Hexadecenoyl-ACP  (cytosol)
   Genes: CP038020_1_848

35. 3-oxoacyl-[acyl-carrier-protein] synthase (n-C18:1), EC 2.3.1.179, 2.3.1.41
   H+ + Malonyl-acyl-carrierprotein- + Hexadecenoyl-ACP -> CO2 + ACP + 3-oxo-cis-vacc-11-enoyl-[acyl-carrier protein]  (cytosol)
   Genes: CP038020_1_851

36. 3-hydroxyacyl-[acyl-carrier-protein] dehydratase (n-C18:0), EC 4.2.1.59
   R-3-Hydroxyoctadecanoyl-acyl-carrierprotein- -> H2O + trans-octadec-2-enoyl-[acyl-carrier protein]  (cytosol)
   Genes: CP038020_1_853

37. 3-hydroxyacyl-[acyl-carrier-protein] dehydratase (n-C18:1), EC 4.2.1.59
   (R)-3-hydroxy-cis-vacc-11-enoyl-[acyl-carrier protein] -> H2O + trans-3-cis-11-vacceoyl-[acyl-carrier protein]  (cytosol)
   Genes: CP038020_1_853

38. enoyl-[acyl-carrier-protein] reductase (NADH) (n-C18:1), EC 1.3.1.9
   H+ + NADH + trans-3-cis-11-vacceoyl-[acyl-carrier protein] <-> NAD + Octadecenoyl-ACP  (cytosol)
   Genes: CP038020_1_848

39. 3-oxoacyl-[acyl-carrier-protein] synthase (n-C12:1), EC 2.3.1.179, 2.3.1.41
   H+ + Malonyl-acyl-carrierprotein- + cis-dec-3-enoyl-[acyl-carrier protein] -> CO2 + ACP + 3-oxo-cis-dodec-5-enoyl-[acyl-carrier protein]  (cytosol)
   Genes: CP038020_1_851

40. b-ketoacyl synthetase (Iso-C14:0), EC 2.3.1.179, 2.3.1.41
   12 H+ + 8 NADPH + 4 Malonyl-acyl-carrierprotein- + Iso-C6:0 ACP -> 4 H2O + 4 CO2 + 8 NADP + 4 ACP + Iso-C14:0 ACP  (cytosol)
   Genes: CP038020_1_851

41. b-ketoacyl synthetase (Iso-C15:0), EC 2.3.1.179, 2.3.1.41
   12 H+ + 8 NADPH + 4 Malonyl-acyl-carrierprotein- + Iso-C7:0 ACP -> 4 H2O + 4 CO2 + 8 NADP + 4 ACP + iso-C15:0 ACP  (cytosol)
   Genes: CP038020_1_851

42. b-ketoacyl synthetase (C15:0), EC 2.3.1.179, 2.3.1.41
   15 H+ + 10 NADPH + 5 Malonyl-acyl-carrierprotein- + Fatty Acid (n-C5:0 ACP) -> 5 H2O + 5 CO2 + 10 NADP + 5 ACP + pentadecanoyl-ACP (n-C15:0ACP)  (cytosol)
   Genes: CP038020_1_851

43. b-ketoacyl synthetase (Iso-C16:0), EC 2.3.1.179, 2.3.1.41
   15 H+ + 10 NADPH + 5 Malonyl-acyl-carrierprotein- + Iso-C6:0 ACP -> 5 H2O + 5 CO2 + 10 NADP + 5 ACP + Iso-C16:0 ACP  (cytosol)
   Genes: CP038020_1_851

44. b-ketoacyl synthetase (C17:0), EC 2.3.1.179, 2.3.1.41
   18 H+ + 12 NADPH + 6 Malonyl-acyl-carrierprotein- + Fatty Acid (n-C5:0 ACP) -> 6 H2O + 6 CO2 + 12 NADP + 6 ACP + heptadecanoyl-ACP (n-C17:0ACP)  (cytosol)
   Genes: CP038020_1_851

Genes: CP038020_1_1781, CP038020_1_848, CP038020_1_853, CP038020_1_850, CP038020_1_846, CP038020_1_851

Subsystem: (5Z)-dodecenoate biosynthesis II